A KEGG organism pathway
Organism: Listeria ivanovii subsp. ivanovii WSLC 3010 (Prokaryotes > Bacteria > Bacilli > Listeria)
Projected from a reference pathway through KEGG orthologs, so not all of it need apply to this organism.

Reactions:
* L-Glutamate => L-Glutamyl 5-phosphate. ATP + L-Glutamate <=> ADP + L-Glutamyl 5-phosphate (R00239, EC 2.7.2.11). Catalysed by glutamate 5-kinase: JL52_06420.
* L-Glutamyl 5-phosphate => L-Glutamate 5-semialdehyde. L-Glutamate 5-semialdehyde + Orthophosphate + NADP+ <=> L-Glutamyl 5-phosphate + NADPH + H+ (R03313, EC 1.2.1.41). Catalysed by glutamate-5-semialdehyde dehydrogenase: proA (JL52_06415).

This pathway is Carbapenem biosynthesis - Listeria ivanovii subsp. ivanovii WSLC 3010.
KEGG pathway lii00332
Class: Metabolism > Biosynthesis of other secondary metabolites

Carbapenems are broad-spectrum beta-lactam antibiotics, which are often considered as the antibiotics of last resort. A naturally occurring carbapenem, thienamycin, was first discovered in Streptomyces cattleya. This diagram shows how a simple carbapenem, carbapenem-3-carboxylate, is synthesized from malonyl-CoA and pyrroline-5-carboxylate. For structurally complex carbapenems, such as thienamycin, olivanic acid, epi-thienamycin and carbapenems of the OA-6129 group, uncertainty remains about the mechanism and timing for the inversion of the C-5 carbapenam bridgehead, the desaturation of the C-2/C-3 bond and the attachment of the C-2 and C-6 side chains.
